beta-Alanine metabolism in Komagataella pastoris
Subsystem of Pichia pastoris (Schwebus/DTU_Biobuilders_2021), a genome-scale metabolic model of Komagataella pastoris. It holds 9 reactions and 6 genes.

1. spermidine:oxygen oxidoreductase (spermidine-forming) (r265)
   H2O_H2O + Oxygen_O2 + Spermine_C10H26N4 → H2O2_H2O2 + Spermidine_C7H19N3 + 3-Aminopropanal_C3H7NO  (cytosol)

2. Spermidine:(acceptor) oxidoreductase (r267)
   H2O_H2O + Oxygen_O2 + Spermidine_C7H19N3 → H2O2_H2O2 + 1,3-Diaminopropane_C3H10N2 + 4-Aminobutyraldehyde_C4H9NO  (cytosol)

3. primary-amine oxidase (r242)
   H2O_H2O + Oxygen_O2 + 1,3-Diaminopropane_C3H10N2 → H2O2_H2O2 + NH3_NH3 + 3-Aminopropanal_C3H7NO  (cytosol)
   Genes: PAS_chr2-1_0307 or PAS_chr4_0621 or PAS_chr1-4_0441

4. 3-aminopropanal:NAD+ oxidoreductase (r152)
   H2O_H2O + NAD+_C21H28N7O14P2 + 3-Aminopropanal_C3H7NO → NADH_C21H29N7O14P2 + H+_H + beta-Alanine_C3H7NO2  (cytosol)

5. 4-aminobutanal:NAD+ 1-oxidoreductase (r153)
   H2O_H2O + NAD+_C21H28N7O14P2 + 4-Aminobutyraldehyde_C4H9NO ⇌ NADH_C21H29N7O14P2 + H+_H + 4-Aminobutanoate_C4H9NO2  (cytosol)

6. beta-alanine:2-oxoglutarate aminotransferase (r528)
   2-Oxoglutarate_C5H6O5 + beta-Alanine_C3H7NO2 → L-Glutamate_C5H9NO4 + 3-Oxopropanoate_C3H4O3  (cytosol)
   Genes: PAS_chr2-1_0107 or PAS_chr4_0677

7. 3-Oxopropanoate:NAD+ oxidoreductase (decarboxylating, (r148)
   NAD+_C21H28N7O14P2 + CoA_C21H36N7O16P3S + 3-Oxopropanoate_C3H4O3 → NADH_C21H29N7O14P2 + H+_H + Acetyl-CoA_C23H38N7O17P3S + CO2_CO2  (cytosol)

8. (R)-Pantoate:beta-alanine ligase (AMP-forming) (r1051)
   ATP_C10H16N5O13P3 + beta-Alanine_C3H7NO2 + (R)-Pantoate_C6H12O4 → Diphosphate_P2H4O7 + AMP_C10H14N5O7P + Pantothenate_C9H17NO5  (cytosol)
   Genes: PAS_chr1-4_0198

9. L-aspartate 1-carboxy-lyase (beta-alanine-forming) (r850)
   L-Aspartate_C4H7NO4 → CO2_CO2 + beta-Alanine_C3H7NO2  (cytosol)